One subsystem of Path2Models BMID000000141913, a genome-scale metabolic model of Leuconostoc mesenteroides subsp. mesenteroides (strain ATCC 8293 / NCDO 523): 13 reactions and 11 genes.
The model assigns no subsystems; reactions are grouped by the KEGG pathway of their KEGG reaction, so a group may be only a fragment of its pathway. Arrows are two-way because the pipeline did not curate directions.

reaction | equation | compartment | EC | gene rule | PMID
sn-Glycero-3-phosphoethanolamine glycerophosphohydrolase | H2O + sn-glycero-3-phosphoethanolamine zwitterion ⇌ H(+) + ethanolamine + sn-glycerol 3-phosphate(2-) | intracellular | 3.1.4.2, 3.1.4.46 | LEUM_RS03615 or LEUM_RS08280 | -
acyl-CoA:sn-glycerol-3-phosphate 1-O-acyltransferase | CoA + 1-acyl-sn-glycerol 3-phosphate ⇌ acyl-CoA + sn-glycerol 3-phosphate(2-) | intracellular | 2.3.1.15 | plsX or plsY | -
acyl-CoA:1-acyl-sn-glycerol-3-phosphate 2-O-acyltransferase | a 1,2-diacylglycerol-3-phosphate + CoA ⇌ 1-acyl-sn-glycerol 3-phosphate + acyl-CoA | intracellular | 2.3.1.51 | LEUM_RS04885 or LEUM_RS05870 | -
sn-Glycerol-3-phosphate:NAD+ 2-oxidoreductase | H(+) + NADH(2-) + glycerone phosphate ⇌ sn-glycerol 3-phosphate(2-) + NAD(+) | intracellular | 1.1.1.261, 1.1.1.8, 1.1.1.94 | LEUM_RS02920 | -
sn-Glycerol-3-phosphate:NADP+ 2-oxidoreductase | H(+) + NADPH + glycerone phosphate ⇌ NADP(+) + sn-glycerol 3-phosphate(2-) | intracellular | 1.1.1.261, 1.1.1.94 | LEUM_RS02920 | -
sn-Glycero-3-phosphocholine glycerophosphohydrolase | H2O + L-alpha-glycerophosphocholine ⇌ H(+) + sn-glycerol 3-phosphate(2-) + choline | intracellular | 3.1.4.2, 3.1.4.46 | LEUM_RS03615 or LEUM_RS08280 | -
CDP-diacylglycerol:sn-glycerol-3-phosphate 3-phosphatidyltransferase | H(+) + CMP + 3-(3-sn-phosphatidyl)-sn-glycerol 1-phosphate ⇌ a CDP-diacylglycerol + sn-glycerol 3-phosphate(2-) | intracellular | 2.7.8.5 | pgsA | -
CTP:phosphatidate cytidyltransferase | H(+) + diphosphate(3-) + a CDP-diacylglycerol ⇌ H(+) + a 1,2-diacylglycerol-3-phosphate + CTP(3-) | intracellular | 2.7.7.41 | LEUM_RS03345 | -
ATP:1,2-diacylglycerol 3-phosphotransferase | H(+) + a 1,2-diacylglycerol-3-phosphate + ADP ⇌ ATP + 1,2-diacyl-sn-glycerol | intracellular | 2.7.1.107 | LEUM_RS03795 | -
1,2-diacyl-sn-glycerol 3-phosphate phosphohydrolase | 1,2-diacyl-sn-glycerol + phosphate ⇌ a 1,2-diacylglycerol-3-phosphate + H2O | intracellular | 3.1.3.4, 3.1.3.81 | LEUM_RS03795 | -
CTP:1,2-diacyl-sn-glycerol 3-phosphotransferase | H(+) + a 1,2-diacylglycerol-3-phosphate + CDP ⇌ 1,2-diacyl-sn-glycerol + CTP(3-) | intracellular | 2.7.1.174 | LEUM_RS03795 | -
CDP-diacylglycerol:phosphatidylglycerol 3-phosphatidyltransferase | H(+) + CMP + a cardiolipin ⇌ a CDP-diacylglycerol + sn-glycerol 3-phosphate(2-) | intracellular | 2.7.8.-, 2.7.8.5 | cls | -
R07390 | alditol + a cardiolipin ⇌ 2 sn-glycerol 3-phosphate(2-) | intracellular | 2.7.8.- | cls | -

Genes: LEUM_RS04885, LEUM_RS05870, plsX, plsY, LEUM_RS03795, LEUM_RS03615, LEUM_RS08280, LEUM_RS02920, LEUM_RS03345, pgsA, cls

Subsystem: Glycerophospholipid metabolism